# Cardiolipin Biosynthesis CL(12:0/16:0/16:0/a-21:0) (SMP0190634)

Organism: Homo sapiens
Category: Metabolite Pathway / Metabolic

## Summary
Cardiolipin (CL) is an important component of the inner mitochondrial membrane where it constitutes about 20% of the total lipid composition. It is essential for the optimal function of numerous enzymes that are involved in mitochondrial energy metabolism (Wikipedia). Cardiolipin biosynthesis occurs mainly in the mitochondria, but there also exists an alternative synthesis route for CDP-diacylglycerol that takes place in the endoplasmic reticulum. This second route may supplement this pathway. All membrane-localized enzymes are coloured dark green in the image. First, dihydroxyacetone phosphate (or glycerone phosphate) from glycolysis is used by the cytosolic enzyme glycerol-3-phosphate dehydrogenase [NAD(+)] to synthesize sn-glycerol 3-phosphate. Second, the mitochondrial outer membrane enzyme glycerol-3-phosphate acyltransferase esterifies an acyl-group to the sn-1 position of sn-glycerol 3-phosphate to form 1-acyl-sn-glycerol 3-phosphate (lysophosphatidic acid or LPA). Third, the enzyme 1-acyl-sn-glycerol-3-phosphate acyltransferase converts LPA into phosphatidic acid (PA or 1,2-diacyl-sn-glycerol 3-phosphate) by esterifying an acyl-group to the sn-2 position of the glycerol backbone. PA is then transferred to the inner mitochondrial membrane to continue cardiolipin synthesis. Fourth, magnesium-dependent phosphatidate cytidylyltransferase catalyzes the conversion of PA into CDP-diacylglycerol. Fifth, CDP-diacylglycerol--glycerol-3-phosphate 3-phosphatidyltransferase synthesizes phosphatidylglycerophosphate (PGP). Sixth, phosphatidylglycerophosphatase and protein-tyrosine phosphatase dephosphorylates PGP to form phosphatidylglycerol (PG). Last, cardiolipin synthase catalyzes the synthesis of cardiolipin by transferring a phosphatidyl group from a second CDP-diacylglycerol to PG. It requires a divalent metal cation cofactor.

## Reactions among these elements
1. Dihydroxyacetone phosphate + NADH => Glycerol 3-phosphate + NAD; catalyst: Glycerol-3-phosphate dehydrogenase [NAD(+)], cytoplasmic (GPD1)
2. Lauroyl-CoA + Glycerol 3-phosphate => Coenzyme A + LysoPA(12:0/0:0); catalyst: Glycerol-3-phosphate acyltransferase (GPAM), glycerol-3-phosphate acyltransferase

## Proteins
Glycerol-3-phosphate dehydrogenase [NAD(+)], cytoplasmic (GPD1, P21695); 1-Acyl-sn-glycerol-3-phosphate acyltransferase epsilon (AGPAT5, Q9NUQ2); Phosphatidate cytidylyltransferase 2 (CDS2, O95674); CDP-diacylglycerol--glycerol-3-phosphate 3-phosphatidyltransferase, mitochondrial (PGS1, Q32NB8); Phosphatidylglycerophosphatase and protein-tyrosine phosphatase 1 (PTPMT1, Q8WUK0); Cardiolipin synthase (CRLS1, Q9UJA2); Glycerol-3-phosphate acyltransferase

## Genes in the diagram
GPAM

## Metabolites
CDP-DG(12:0/16:0); Coenzyme A; Cytidine monophosphate; Cytidine triphosphate; Dihydroxyacetone phosphate; Glycerol 3-phosphate; Hydrogen Ion; Lauroyl-CoA; LysoPA(12:0/0:0); NAD; NADH; PA(12:0/16:0); PG(16:0/16:0); PGP(12:0/16:0); Phosphate; Pyrophosphate; Water

## References
PMID 16678169, PMID 21173190, PMID 22409430, PMID 18238778, PMID 16460752, PMID 24549054, PMID 7772607, PMID 14702039, PMID 17974005